Pathway: Atrazine degradation - Beijerinckiaceae bacterium MG08
KEGG pathway bbai00791
Organism: Beijerinckiaceae bacterium MG08 (Prokaryotes > Bacteria > Alphaproteobacteria > unclassified Beijerinckiaceae)
The steps and any description are KEGG's general ones. This genome's genes are matched to them by orthology.
Only part of this genome's gene assignments is listed here.
Class: Metabolism > Xenobiotics biodegradation and metabolism

Reactions:
* Urea-1-carboxylate => CO2. Urea-1-carboxylate + H2O <=> 2 CO2 + 2 Ammonia (R00005, EC 3.5.1.54). Catalysed by allophanate hydrolase: atzF (CU048_05650).
